Path2Models BMID000000141150: Biosynthesis of vancomycin group antibiotics
Organism: Candidatus Nitrospira defluvii
1 reaction and 6 genes.
The model assigns no subsystems; reactions are grouped by the KEGG pathway of their KEGG reaction, so a group may be only a fragment of its pathway. Arrows are two-way because the pipeline did not curate directions.

1. dTDPglucose 4,6-hydro-lyase, EC 4.2.1.46
   H2O + dTDP-4-dehydro-6-deoxy-alpha-D-glucose ⇌ dTDP-alpha-D-glucose  (intracellular)
   Genes: NIDE2870 or NIDE2888 or NIDE3015 or MetaCyc_GI4U_2820_MONOMER or MetaCyc_GI4U_2832_MONOMER or MetaCyc_GI4U_2959_MONOMER

Genes: NIDE2870, NIDE2888, NIDE3015, MetaCyc_GI4U_2820_MONOMER, MetaCyc_GI4U_2832_MONOMER, MetaCyc_GI4U_2959_MONOMER